Pathway: Biosynthesis of cofactors - Erythrobacter aureus
KEGG pathway err01240
Organism: Erythrobacter aureus (Prokaryotes > Bacteria > Alphaproteobacteria > Erythrobacter)
Derived from the reference map by orthology, which does not show that the pathway is active here.
Only part of this genome's gene assignments is listed here.
Class: Pathway map

## Tetrahydrofolate biosynthesis, GTP => THF (module M00126, complete in this genome)
1) GTP => Formamidopyrimidine nucleoside triphosphate. GTP + H2O <=> Formamidopyrimidine nucleoside triphosphate (R00428, EC 3.5.4.16). Catalysed by GTP cyclohydrolase IA: folE (DVR09_08665).
2) Formamidopyrimidine nucleoside triphosphate => 2,5-Diaminopyrimidine nucleoside triphosphate. Formamidopyrimidine nucleoside triphosphate + H2O <=> 2,5-Diaminopyrimidine nucleoside triphosphate + Formate (R05046, EC 3.5.4.16). Catalysed by GTP cyclohydrolase IA: folE.
3) 2,5-Diaminopyrimidine nucleoside triphosphate <=> 2,5-Diamino-6-(5'-triphosphoryl-3',4'-trihydroxy-2'-oxopentyl)-amino-4-oxopyrimidine (R05048, EC 3.5.4.16). Catalysed by GTP cyclohydrolase IA: folE.
4) 2,5-Diamino-6-(5'-triphosphoryl-3',4'-trihydroxy-2'-oxopentyl)-amino-4-oxopyrimidine => 7,8-Dihydroneopterin 3'-triphosphate. 7,8-Dihydroneopterin 3'-triphosphate + H2O <=> 2,5-Diamino-6-(5'-triphosphoryl-3',4'-trihydroxy-2'-oxopentyl)-amino-4-oxopyrimidine (R04639, EC 3.5.4.16). Catalysed by GTP cyclohydrolase IA: folE.
5) 7,8-Dihydroneopterin 3'-triphosphate => Dihydroneopterin phosphate. Reaction R04638.
6) Dihydroneopterin phosphate => 7,8-Dihydroneopterin. Reaction R04621.
  Alternative to steps 5-6: 7,8-Dihydroneopterin 3'-triphosphate => 7,8-Dihydroneopterin. 7,8-Dihydroneopterin 3'-triphosphate + 3 H2O <=> 7,8-Dihydroneopterin + 3 Orthophosphate (R04620, EC 3.1.3.1). Catalysed by alkaline phosphatase: DVR09_01560, DVR09_14180; alkaline phosphatase D: DVR09_00650, DVR09_01875.
7) 7,8-Dihydroneopterin => 6-(Hydroxymethyl)-7,8-dihydropterin. 7,8-Dihydroneopterin <=> Glycolaldehyde + 6-(Hydroxymethyl)-7,8-dihydropterin (R03504, EC 4.1.2.25). Catalysed by 7,8-dihydroneopterin aldolase/epimerase/oxygenase: DVR09_07170.
8) 6-(Hydroxymethyl)-7,8-dihydropterin => 6-Hydroxymethyl-7,8-dihydropterin diphosphate. ATP + 6-(Hydroxymethyl)-7,8-dihydropterin <=> AMP + 6-Hydroxymethyl-7,8-dihydropterin diphosphate (R03503, EC 2.7.6.3). Catalysed by 2-amino-4-hydroxy-6-hydroxymethyldihydropteridine diphosphokinase: folK (DVR09_14485).
9) From the product of step 7: 6-(Hydroxymethyl)-7,8-dihydropterin => Dihydropteroate. 6-(Hydroxymethyl)-7,8-dihydropterin + 4-Aminobenzoate <=> Dihydropteroate + H2O (R03066, EC 2.5.1.15). Catalysed by dihydropteroate synthase: folP (DVR09_06710).
10) From the product of step 8: 6-Hydroxymethyl-7,8-dihydropterin diphosphate => Dihydropteroate. 6-Hydroxymethyl-7,8-dihydropterin diphosphate + 4-Aminobenzoate <=> Diphosphate + Dihydropteroate (R03067, EC 2.5.1.15). Catalysed by dihydropteroate synthase: folP.
11) Dihydropteroate => Dihydrofolate. ATP + Dihydropteroate + L-Glutamate <=> ADP + Orthophosphate + Dihydrofolate (R02237, EC 6.3.2.12, 6.3.2.17). Catalysed by dihydrofolate synthase / folylpolyglutamate synthase: DVR09_11190.
12) Dihydrofolate <=> Tetrahydrofolate. Tetrahydrofolate + NAD+ <=> Dihydrofolate + NADH + H+ (R00936, EC 1.5.1.3). Catalysed by dihydrofolate reductase: DVR09_03110, DVR09_14770. Alternatively: Tetrahydrofolate + NADP+ <=> Dihydrofolate + NADPH + H+ (R00939, EC 1.5.1.3). Catalysed by dihydrofolate reductase: DVR09_03110, DVR09_14770.

## NAD biosynthesis, aspartate => quinolinate => NAD (module M00115, complete in this genome)
1) L-Aspartate => Iminoaspartate. L-Aspartate + Oxygen <=> Iminoaspartate + Hydrogen peroxide (R00481, EC 1.4.3.16). Catalysed by L-aspartate oxidase: DVR09_01300.
2) Iminoaspartate => Quinolinate. Quinolinate + 2 H2O + Orthophosphate <=> Iminoaspartate + Glycerone phosphate (R04292, EC 2.5.1.72). Catalysed by quinolinate synthase: DVR09_05185.
3) Quinolinate => Nicotinate D-ribonucleotide. Nicotinate D-ribonucleotide + Diphosphate + CO2 <=> Quinolinate + 5-Phospho-alpha-D-ribose 1-diphosphate (R03348, EC 2.4.2.19). Catalysed by nicotinate-nucleotide pyrophosphorylase (carboxylating): nadC (DVR09_02135).
4) Nicotinate D-ribonucleotide => Deamino-NAD+. ATP + Nicotinate D-ribonucleotide <=> Diphosphate + Deamino-NAD+ (R03005, EC 2.7.7.18). Catalysed by nicotinate-nucleotide adenylyltransferase: DVR09_02915.
5) Deamino-NAD+ => NAD+. ATP + Deamino-NAD+ + L-Glutamine + H2O <=> AMP + Diphosphate + NAD+ + L-Glutamate (R00257, EC 6.3.5.1). Catalysed by NAD+ synthase (glutamine-hydrolysing): DVR09_08200.

## Coenzyme A biosynthesis, pantothenate => CoA (module M00120, complete in this genome)
1) Pantothenate => D-4'-Phosphopantothenate. ATP + Pantothenate <=> ADP + D-4'-Phosphopantothenate (R03018, EC 2.7.1.33). Catalysed by type III pantothenate kinase: DVR09_10215.
2) D-4'-Phosphopantothenate => (R)-4'-Phosphopantothenoyl-L-cysteine. CTP + D-4'-Phosphopantothenate + L-Cysteine <=> CMP + Diphosphate + (R)-4'-Phosphopantothenoyl-L-cysteine (R04231, EC 6.3.2.5). Catalysed by phosphopantothenoylcysteine decarboxylase / phosphopantothenate---cysteine ligase: DVR09_04110.
3) (R)-4'-Phosphopantothenoyl-L-cysteine => Pantetheine 4'-phosphate. (R)-4'-Phosphopantothenoyl-L-cysteine <=> Pantetheine 4'-phosphate + CO2 (R03269, EC 4.1.1.36). Catalysed by phosphopantothenoylcysteine decarboxylase / phosphopantothenate---cysteine ligase: DVR09_04110.
4) Pantetheine 4'-phosphate => Dephospho-CoA. ATP + Pantetheine 4'-phosphate <=> Diphosphate + Dephospho-CoA (R03035, EC 2.7.7.3). Catalysed by pantetheine-phosphate adenylyltransferase: DVR09_09280.
5) Dephospho-CoA => CoA. ATP + Dephospho-CoA <=> ADP + CoA (R00130, EC 2.7.1.24). Catalysed by dephospho-CoA kinase: DVR09_02675.

## Biotin biosynthesis, pimeloyl-ACP/CoA => biotin (module M00123, complete in this genome)
1) Pimeloyl-[acyl-carrier protein] => 8-Amino-7-oxononanoate. Pimeloyl-[acyl-carrier protein] + L-Alanine <=> 8-Amino-7-oxononanoate + Acyl-carrier protein + CO2 (R10124, EC 2.3.1.47). Catalysed by 8-amino-7-oxononanoate synthase: DVR09_03545, DVR09_06860.
2) New starting compound: Pimeloyl-CoA => 8-Amino-7-oxononanoate. Pimeloyl-CoA + L-Alanine <=> 8-Amino-7-oxononanoate + CoA + CO2 (R03210, EC 2.3.1.47). Catalysed by 8-amino-7-oxononanoate synthase: DVR09_03545, DVR09_06860.
3) 8-Amino-7-oxononanoate => 7,8-Diaminononanoate. S-Adenosyl-L-methionine + 8-Amino-7-oxononanoate <=> S-Adenosyl-4-methylthio-2-oxobutanoate + 7,8-Diaminononanoate (R03231, EC 2.6.1.62). Catalysed by adenosylmethionine---8-amino-7-oxononanoate aminotransferase: DVR09_06870.
4) 7,8-Diaminononanoate => Dethiobiotin. ATP + 7,8-Diaminononanoate + CO2 <=> ADP + Orthophosphate + Dethiobiotin (R03182, EC 6.3.3.3). Catalysed by dethiobiotin synthetase: DVR09_06865.
5) Dethiobiotin => Biotin. Dethiobiotin + Sulfur donor + 2 S-Adenosyl-L-methionine + 2 e- + 2 H+ <=> Biotin + 2 L-Methionine + 2 5'-Deoxyadenosine (R01078, EC 2.8.1.6). Catalysed by biotin synthase: bioB (DVR09_08270).

## Molybdenum cofactor biosynthesis, GTP => molybdenum cofactor (module M00880, complete in this genome)
1) GTP => (8S)-3',8-Cyclo-7,8-dihydroguanosine 5'-triphosphate. GTP + S-Adenosyl-L-methionine + Reduced acceptor <=> (8S)-3',8-Cyclo-7,8-dihydroguanosine 5'-triphosphate + 5'-Deoxyadenosine + L-Methionine + Acceptor (R09394, EC 4.1.99.22). Catalysed by GTP 3',8-cyclase: DVR09_08130.
2) (8S)-3',8-Cyclo-7,8-dihydroguanosine 5'-triphosphate => Precursor Z. (8S)-3',8-Cyclo-7,8-dihydroguanosine 5'-triphosphate + H2O <=> Precursor Z + Diphosphate (R11372, EC 4.6.1.17). Catalysed by cyclic pyranopterin monophosphate synthase: moaC (DVR09_08150).
3) Precursor Z => Molybdopterin. Precursor Z + 2 Thiocarboxy-[sulfur-carrier protein] <=> Molybdopterin + 2 Sulfur-carrier protein (R09395, EC 2.8.1.12). Catalysed by molybdopterin synthase catalytic subunit: DVR09_08140.
4) Molybdopterin => Adenylated molybdopterin. ATP + Molybdopterin <=> Diphosphate + Adenylated molybdopterin (R09726, EC 2.7.7.75). Catalysed by molybdopterin adenylyltransferase: moaB (DVR09_08145), moaB (DVR09_10535).
5) Adenylated molybdopterin => Molybdoenzyme molybdenum cofactor. Adenylated molybdopterin + Molybdate <=> Molybdoenzyme molybdenum cofactor + AMP + H2O (R09735, EC 2.10.1.1). Catalysed by molybdopterin molybdotransferase: DVR09_08155.

## Adenine ribonucleotide biosynthesis, IMP => ADP,ATP (module M00049, complete in this genome)
1) IMP => N6-(1,2-Dicarboxyethyl)-AMP. GTP + IMP + L-Aspartate <=> GDP + Orthophosphate + N6-(1,2-Dicarboxyethyl)-AMP (R01135, EC 6.3.4.4). Catalysed by adenylosuccinate synthase: DVR09_06460.
2) N6-(1,2-Dicarboxyethyl)-AMP => AMP. N6-(1,2-Dicarboxyethyl)-AMP <=> Fumarate + AMP (R01083, EC 4.3.2.2). Catalysed by adenylosuccinate lyase: DVR09_11155.
3) AMP => ADP. ATP + AMP <=> 2 ADP (R00127, EC 2.7.4.3). Catalysed by adenylate kinase: DVR09_11785.
4) ADP => ATP. ATP + NDP <=> ADP + Nucleoside triphosphate (R00331, EC 2.7.4.6). Catalysed by nucleoside-diphosphate kinase: DVR09_12685.

## Lipoic acid biosynthesis, plants and bacteria, octanoyl-ACP => dihydrolipoyl-E2/H (module M00881, complete in this genome)
1) Octanoyl-[acp] => [Lipoyl-carrier protein E2]-N6-octanoyl-L-lysine. Octanoyl-[acp] + Lipoyl-carrier protein E2 <=> [Lipoyl-carrier protein E2]-N6-octanoyl-L-lysine + Acyl-carrier protein (R12427, EC 2.3.1.181). Catalysed by lipoyl(octanoyl) transferase: DVR09_05145.
2) [Lipoyl-carrier protein E2]-N6-octanoyl-L-lysine => Enzyme N6-(dihydrolipoyl)lysine. [Lipoyl-carrier protein E2]-N6-octanoyl-L-lysine + [Fe-S] cluster scaffold protein carrying a [4Fe-4S]2+ cluster + 2 S-Adenosyl-L-methionine + 2 Reduced [2Fe-2S] ferredoxin + 8 H+ <=> Enzyme N6-(dihydrolipoyl)lysine + [Fe-S] cluster scaffold protein + 2 Hydrogen sulfide + 4 Fe2+ + 2 L-Methionine + 2 5'-Deoxyadenosine + 2 Oxidized [2Fe-2S] ferredoxin (R12423, EC 2.8.1.8). Catalysed by lipoyl synthase: lipA (DVR09_09980).
3) From the substrate of step 1: Octanoyl-[acp] => [Glycine cleavage system H]-N6-octanoyl-L-lysine. Octanoyl-[acp] + Glycine cleavage system H <=> [Glycine cleavage system H]-N6-octanoyl-L-lysine + Acyl-carrier protein (R12428, EC 2.3.1.181). Catalysed by lipoyl(octanoyl) transferase: DVR09_05145.
4) [Glycine cleavage system H]-N6-octanoyl-L-lysine => Dihydrolipoylprotein. [Glycine cleavage system H]-N6-octanoyl-L-lysine + [Fe-S] cluster scaffold protein carrying a [4Fe-4S]2+ cluster + 2 S-Adenosyl-L-methionine + 2 Reduced [2Fe-2S] ferredoxin + 8 H+ <=> Dihydrolipoylprotein + [Fe-S] cluster scaffold protein + 2 Hydrogen sulfide + 4 Fe2+ + 2 L-Methionine + 2 5'-Deoxyadenosine + 2 Oxidized [2Fe-2S] ferredoxin (R12424, EC 2.8.1.8). Catalysed by lipoyl synthase: lipA.

## Glutathione biosynthesis, glutamate => glutathione (module M00118, complete in this genome)
1) L-Glutamate => gamma-L-Glutamyl-L-cysteine. ATP + L-Glutamate + L-Cysteine <=> ADP + Orthophosphate + gamma-L-Glutamyl-L-cysteine (R00894, EC 6.3.2.2). Catalysed by glutamate---cysteine ligase: DVR09_07285.
2) gamma-L-Glutamyl-L-cysteine => Glutathione. ATP + gamma-L-Glutamyl-L-cysteine + Glycine <=> ADP + Orthophosphate + Glutathione (R00497, EC 6.3.2.3). Catalysed by glutathione synthase: DVR09_09705.

## Riboflavin biosynthesis, plants and bacteria, GTP => riboflavin/FMN/FAD (module M00125, partly present)
1) GTP => 2,5-Diamino-6-(5-phospho-D-ribosylamino)pyrimidin-4(3H)-one. GTP + 4 H2O <=> Formate + 2,5-Diamino-6-(5-phospho-D-ribosylamino)pyrimidin-4(3H)-one + 2 Orthophosphate (R00425, EC 3.5.4.25). Catalysed by 3,4-dihydroxy 2-butanone 4-phosphate synthase / GTP cyclohydrolase II: ribB (DVR09_09480).
2) 2,5-Diamino-6-(5-phospho-D-ribosylamino)pyrimidin-4(3H)-one => 5-Amino-6-(5'-phosphoribosylamino)uracil. 2,5-Diamino-6-(5-phospho-D-ribosylamino)pyrimidin-4(3H)-one + H2O <=> 5-Amino-6-(5'-phosphoribosylamino)uracil + Ammonia (R03459, EC 3.5.4.26). Catalysed by diaminohydroxyphosphoribosylaminopyrimidine deaminase / 5-amino-6-(5-phosphoribosylamino)uracil reductase: ribD (DVR09_13915).
3) 5-Amino-6-(5'-phosphoribosylamino)uracil => 5-Amino-6-(5'-phospho-D-ribitylamino)uracil. 5-Amino-6-(5'-phospho-D-ribitylamino)uracil + NADP+ <=> 5-Amino-6-(5'-phosphoribosylamino)uracil + NADPH + H+ (R03458, EC 1.1.1.193). Catalysed by diaminohydroxyphosphoribosylaminopyrimidine deaminase / 5-amino-6-(5-phosphoribosylamino)uracil reductase: ribD.
4) 5-Amino-6-(5'-phospho-D-ribitylamino)uracil => 5-Amino-6-(1-D-ribitylamino)uracil. Reaction R07280.
5) New starting compound: D-Ribulose 5-phosphate => L-3,4-Dihydroxybutan-2-one 4-phosphate. D-Ribulose 5-phosphate <=> L-3,4-Dihydroxybutan-2-one 4-phosphate + Formate (R07281, EC 4.1.99.12). Catalysed by 3,4-dihydroxy 2-butanone 4-phosphate synthase / GTP cyclohydrolase II: ribB.
6) 5-Amino-6-(1-D-ribitylamino)uracil + L-3,4-Dihydroxybutan-2-one 4-phosphate => 6,7-Dimethyl-8-(D-ribityl)lumazine. 5-Amino-6-(1-D-ribitylamino)uracil + L-3,4-Dihydroxybutan-2-one 4-phosphate <=> 6,7-Dimethyl-8-(D-ribityl)lumazine + 2 H2O + Orthophosphate (R04457, EC 2.5.1.78). Catalysed by 6,7-dimethyl-8-ribityllumazine synthase: DVR09_09475.
7) 6,7-Dimethyl-8-(D-ribityl)lumazine => Riboflavin. 2 6,7-Dimethyl-8-(D-ribityl)lumazine <=> Riboflavin + 5-Amino-6-(1-D-ribitylamino)uracil (R00066, EC 2.5.1.9). Catalysed by riboflavin synthase: DVR09_13920.
8) Riboflavin => FMN. ATP + Riboflavin <=> ADP + FMN (R00549, EC 2.7.1.26). Catalysed by riboflavin kinase / FMN adenylyltransferase: DVR09_03100.
9) FMN => FAD. ATP + FMN <=> Diphosphate + FAD (R00161, EC 2.7.7.2). Catalysed by riboflavin kinase / FMN adenylyltransferase: DVR09_03100.

## Pimeloyl-ACP biosynthesis, BioC-BioH pathway, malonyl-ACP => pimeloyl-ACP (module M00572, partly present)
1) Malonyl-[acyl-carrier protein] => Malonyl-[acp] methyl ester. Reaction R09543.
2) Malonyl-[acp] methyl ester => 3-Ketoglutaryl-[acp] methyl ester. Malonyl-[acp] methyl ester + Malonyl-[acyl-carrier protein] <=> 3-Ketoglutaryl-[acp] methyl ester + CO2 + Acyl-carrier protein (R10115, EC 2.3.1.179). Catalysed by 3-oxoacyl-[acyl-carrier-protein] synthase II: fabF (DVR09_07910).
3) 3-Ketoglutaryl-[acp] methyl ester => 3-Hydroxyglutaryl-[acp] methyl ester. 3-Ketoglutaryl-[acp] methyl ester + NADPH + H+ <=> 3-Hydroxyglutaryl-[acp] methyl ester + NADP+ (R10116, EC 1.1.1.100). Catalysed by 3-oxoacyl-[acyl-carrier protein] reductase: DVR09_05460, DVR09_10750, fabG (DVR09_10915).
4) 3-Hydroxyglutaryl-[acp] methyl ester => Enoylglutaryl-[acp] methyl ester. 3-Hydroxyglutaryl-[acp] methyl ester <=> Enoylglutaryl-[acp] methyl ester + H2O (R10117, EC 4.2.1.59). Catalysed by 3-hydroxyacyl-[acyl-carrier-protein] dehydratase: fabZ (DVR09_07755).
5) Enoylglutaryl-[acp] methyl ester => Glutaryl-[acp] methyl ester. Enoylglutaryl-[acp] methyl ester + NADPH + H+ <=> Glutaryl-[acp] methyl ester + NADP+ (R10118, EC 1.3.1.10). Catalysed by enoyl-[acyl-carrier protein] reductase I: DVR09_02970.
6) Glutaryl-[acp] methyl ester => 3-Ketopimeloyl-[acp] methyl ester. Glutaryl-[acp] methyl ester + Malonyl-[acyl-carrier protein] <=> 3-Ketopimeloyl-[acp] methyl ester + CO2 + Acyl-carrier protein (R10119, EC 2.3.1.179). Catalysed by 3-oxoacyl-[acyl-carrier-protein] synthase II: fabF.
7) 3-Ketopimeloyl-[acp] methyl ester => 3-Hydroxypimeloyl-[acp] methyl ester. 3-Ketopimeloyl-[acp] methyl ester + NADPH + H+ <=> 3-Hydroxypimeloyl-[acp] methyl ester + NADP+ (R10120, EC 1.1.1.100). Catalysed by 3-oxoacyl-[acyl-carrier protein] reductase: DVR09_05460, DVR09_10750, fabG.
8) 3-Hydroxypimeloyl-[acp] methyl ester => Enoylpimeloyl-[acp] methyl ester. 3-Hydroxypimeloyl-[acp] methyl ester <=> Enoylpimeloyl-[acp] methyl ester + H2O (R10121, EC 4.2.1.59). Catalysed by 3-hydroxyacyl-[acyl-carrier-protein] dehydratase: fabZ.
9) Enoylpimeloyl-[acp] methyl ester => Pimeloyl-[acyl-carrier protein] methyl ester. Enoylpimeloyl-[acp] methyl ester + NADPH + H+ <=> Pimeloyl-[acyl-carrier protein] methyl ester + NADP+ (R10122, EC 1.3.1.10). Catalysed by enoyl-[acyl-carrier protein] reductase I: DVR09_02970.
10) Pimeloyl-[acyl-carrier protein] methyl ester => Pimeloyl-[acyl-carrier protein]. Reaction R09725.

## Heme biosynthesis, plants and bacteria, glutamate => heme (module M00121, partly present)
1) L-Glutamate => L-Glutamyl-tRNA(Glu). tRNA(Glu) + L-Glutamate + ATP <=> L-Glutamyl-tRNA(Glu) + Diphosphate + AMP (R05578, EC 6.1.1.17). Catalysed by glutamyl-tRNA synthetase: DVR09_00830, DVR09_10170.
2) L-Glutamyl-tRNA(Glu) => (S)-4-Amino-5-oxopentanoate. Reaction R04109.
3) (S)-4-Amino-5-oxopentanoate => 5-Aminolevulinate. Reaction R02272.
4) 5-Aminolevulinate => Porphobilinogen. 2 5-Aminolevulinate <=> Porphobilinogen + 2 H2O (R00036, EC 4.2.1.24). Catalysed by porphobilinogen synthase: DVR09_02825.
5) Porphobilinogen => Hydroxymethylbilane. 4 Porphobilinogen + H2O <=> Hydroxymethylbilane + 4 Ammonia (R00084, EC 2.5.1.61). Catalysed by hydroxymethylbilane synthase: DVR09_12950.
6) Hydroxymethylbilane => Uroporphyrinogen III. Hydroxymethylbilane <=> Uroporphyrinogen III + H2O (R03165, EC 4.2.1.75). Catalysed by uroporphyrinogen-III synthase: DVR09_12945.
7) Uroporphyrinogen III => Coproporphyrinogen III. Uroporphyrinogen III <=> Coproporphyrinogen III + 4 CO2 (R03197, EC 4.1.1.37). Catalysed by uroporphyrinogen decarboxylase: DVR09_02695.
8) Coproporphyrinogen III => Protoporphyrinogen IX. Coproporphyrinogen III + 2 S-Adenosyl-L-methionine <=> Protoporphyrinogen IX + 2 CO2 + 2 L-Methionine + 2 5'-Deoxyadenosine (R06895, EC 1.3.98.3). Catalysed by oxygen-independent coproporphyrinogen III oxidase: hemN (DVR09_04810).
9) Protoporphyrinogen IX => Protoporphyrin. Reaction R03222 or R09489 or R12605.
10) Protoporphyrin => Heme. Protoporphyrin + Fe2+ <=> Heme + 2 H+ (R00310, EC 4.98.1.1). Catalysed by protoporphyrin/coproporphyrin ferrochelatase: DVR09_14545.

## De novo pyrimidine biosynthesis, glutamine (+ PRPP) => UMP (module M00051, partly present)
1) L-Glutamine => Carbamoyl phosphate. 2 ATP + L-Glutamine + HCO3- + H2O <=> 2 ADP + Orthophosphate + L-Glutamate + Carbamoyl phosphate (R00575, EC 6.3.5.5). Catalysed by carbamoyl-phosphate synthase large subunit: DVR09_09425; carbamoyl-phosphate synthase small subunit: DVR09_09410.
2) Carbamoyl phosphate => N-Carbamoyl-L-aspartate. Carbamoyl phosphate + L-Aspartate <=> Orthophosphate + N-Carbamoyl-L-aspartate (R01397, EC 2.1.3.2). Catalysed by aspartate carbamoyltransferase catalytic subunit: DVR09_05620.
3) N-Carbamoyl-L-aspartate => (S)-Dihydroorotate. (S)-Dihydroorotate + H2O <=> N-Carbamoyl-L-aspartate (R01993, EC 3.5.2.3). Catalysed by dihydroorotase: DVR09_05625, DVR09_07225.
4) (S)-Dihydroorotate => Orotate. (S)-Dihydroorotate + Quinone <=> Orotate + Hydroquinone (R01868, EC 1.3.5.2). Catalysed by dihydroorotate dehydrogenase: DVR09_02515.
5) Orotate + 5-Phospho-alpha-D-ribose 1-diphosphate => Orotidine 5'-phosphate. Orotidine 5'-phosphate + Diphosphate <=> Orotate + 5-Phospho-alpha-D-ribose 1-diphosphate (R01870, EC 2.4.2.10). Catalysed by orotate phosphoribosyltransferase: DVR09_07115.
6) Orotidine 5'-phosphate => UMP. Orotidine 5'-phosphate <=> UMP + CO2 (R00965, EC 4.1.1.23). Catalysed by orotidine-5'-phosphate decarboxylase: DVR09_11165.

## Siroheme biosynthesis, glutamyl-tRNA => siroheme (module M00846, partly present)
1) L-Glutamyl-tRNA(Glu) => (S)-4-Amino-5-oxopentanoate. Reaction R04109.
2) (S)-4-Amino-5-oxopentanoate => 5-Aminolevulinate. Reaction R02272.
3) 5-Aminolevulinate => Porphobilinogen. Reaction R00036 (DVR09_02825), as in step 4 of module M00121.
4) Porphobilinogen => Hydroxymethylbilane. Reaction R00084 (DVR09_12950), as in step 5 of module M00121.
5) Hydroxymethylbilane => Uroporphyrinogen III. Reaction R03165 (DVR09_12945), as in step 6 of module M00121.
6) Uroporphyrinogen III => Precorrin 2. 2 S-Adenosyl-L-methionine + Uroporphyrinogen III <=> 2 S-Adenosyl-L-homocysteine + Precorrin 2 (R03194, EC 2.1.1.107). Catalysed by uroporphyrin-III C-methyltransferase / precorrin-2 dehydrogenase / sirohydrochlorin ferrochelatase: DVR09_06485; uroporphyrin-III C-methyltransferase: cobA (DVR09_13070).
7) Precorrin 2 => Sirohydrochlorin. Precorrin 2 + NAD+ <=> Sirohydrochlorin + NADH + H+ (R03947, EC 1.3.1.76). Catalysed by uroporphyrin-III C-methyltransferase / precorrin-2 dehydrogenase / sirohydrochlorin ferrochelatase: DVR09_06485.
8) Sirohydrochlorin => Siroheme. Siroheme + 2 H+ <=> Fe2+ + Sirohydrochlorin (R02864, EC 4.99.1.4). Catalysed by uroporphyrin-III C-methyltransferase / precorrin-2 dehydrogenase / sirohydrochlorin ferrochelatase: DVR09_06485.

## NAD biosynthesis, tryptophan => quinolinate => NAD (module M00912, partly present)
1) L-Tryptophan => L-Formylkynurenine. L-Tryptophan + Oxygen <=> L-Formylkynurenine (R00678, EC 1.13.11.11). Catalysed by tryptophan 2,3-dioxygenase: DVR09_03610.
2) L-Formylkynurenine => L-Kynurenine. L-Formylkynurenine + H2O <=> Formate + L-Kynurenine (R01959, EC 3.5.1.9). Catalysed by arylformamidase: kynB (DVR09_03615).
3) L-Kynurenine => 3-Hydroxy-L-kynurenine. Reaction R01960.
4) 3-Hydroxy-L-kynurenine => 3-Hydroxyanthranilate. 3-Hydroxy-L-kynurenine + H2O <=> 3-Hydroxyanthranilate + L-Alanine (R02668, EC 3.7.1.3). Catalysed by kynureninase: kynU (DVR09_03620).
5) 3-Hydroxyanthranilate => 2-Amino-3-carboxymuconate semialdehyde. Reaction R02665.
6) 2-Amino-3-carboxymuconate semialdehyde => Quinolinate. Quinolinate + H2O <=> 2-Amino-3-carboxymuconate semialdehyde (R04293). Non-enzymatic.
7) Quinolinate => Nicotinate D-ribonucleotide. Reaction R03348 (nadC), as in step 3 of module M00115.
8) Nicotinate D-ribonucleotide => Deamino-NAD+. Reaction R03005 (DVR09_02915), as in step 4 of module M00115.
9) Deamino-NAD+ => NAD+. Reaction R00257 (DVR09_08200), as in step 5 of module M00115.

## Thiamine biosynthesis, prokaryotes, AIR (+ DXP/tyrosine) => TMP/TPP (module M00127, partly present)
1) Sulfur-carrier protein => Adenylyl-[sulfur-carrier protein]. Reaction R07459.
2) Adenylyl-[sulfur-carrier protein] => Thiocarboxy-[sulfur-carrier protein]. Reaction R07461.
3) New starting compound: L-Tyrosine => Iminoglycine. Reaction R10246.
4) 1-Deoxy-D-xylulose 5-phosphate + Iminoglycine + Thiocarboxy-[sulfur-carrier protein] => 2-[(2R,5Z)-2-Carboxy-4-methylthiazol-5(2H)-ylidene]ethyl phosphate. 1-Deoxy-D-xylulose 5-phosphate + Iminoglycine + Thiocarboxy-[sulfur-carrier protein] <=> 2-[(2R,5Z)-2-Carboxy-4-methylthiazol-5(2H)-ylidene]ethyl phosphate + Sulfur-carrier protein + 2 H2O (R10247, EC 2.8.1.10). Catalysed by thiazole synthase: thiS (DVR09_02535).
5) 2-[(2R,5Z)-2-Carboxy-4-methylthiazol-5(2H)-ylidene]ethyl phosphate => 2-(2-Carboxy-4-methylthiazol-5-yl)ethyl phosphate. Reaction R09977.
6) New starting compound: Aminoimidazole ribotide => 4-Amino-2-methyl-5-(phosphooxymethyl)pyrimidine. Aminoimidazole ribotide + S-Adenosyl-L-methionine <=> 4-Amino-2-methyl-5-(phosphooxymethyl)pyrimidine + 5'-Deoxyadenosine + L-Methionine + Formate + CO (R03472, EC 4.1.99.17). Catalysed by phosphomethylpyrimidine synthase: DVR09_00390.
7) 4-Amino-2-methyl-5-(phosphooxymethyl)pyrimidine => 4-Amino-5-hydroxymethyl-2-methylpyrimidine diphosphate. ATP + 4-Amino-2-methyl-5-(phosphooxymethyl)pyrimidine <=> ADP + 4-Amino-5-hydroxymethyl-2-methylpyrimidine diphosphate (R04509, EC 2.7.4.7). Catalysed by hydroxymethylpyrimidine/phosphomethylpyrimidine kinase: thiD (DVR09_14350).
8) 4-Amino-5-hydroxymethyl-2-methylpyrimidine diphosphate + 2-(2-Carboxy-4-methylthiazol-5-yl)ethyl phosphate => Thiamin monophosphate. 4-Amino-5-hydroxymethyl-2-methylpyrimidine diphosphate + 2-(2-Carboxy-4-methylthiazol-5-yl)ethyl phosphate <=> Thiamin monophosphate + Diphosphate + CO2 (R10712, EC 2.5.1.3). Catalysed by thiamine-phosphate pyrophosphorylase: DVR09_01470, DVR09_08935.
9) Thiamin monophosphate => Thiamin diphosphate. ATP + Thiamin monophosphate <=> ADP + Thiamin diphosphate (R00617, EC 2.7.4.16). Catalysed by thiamine-monophosphate kinase: thiL (DVR09_06985).

## Pyridoxal phosphate biosynthesis, erythrose-4P => pyridoxal-P (module M00124, partly present)
1) D-Erythrose 4-phosphate <=> 4-Phospho-D-erythronate. Reaction R01825.
2) 4-Phospho-D-erythronate <=> 2-Oxo-3-hydroxy-4-phosphobutanoate. Reaction R04210.
3) 2-Oxo-3-hydroxy-4-phosphobutanoate <=> O-Phospho-4-hydroxy-L-threonine. O-Phospho-4-hydroxy-L-threonine + 2-Oxoglutarate <=> 2-Oxo-3-hydroxy-4-phosphobutanoate + L-Glutamate (R05085, EC 2.6.1.52). Catalysed by phosphoserine aminotransferase: DVR09_06420.
4) O-Phospho-4-hydroxy-L-threonine => 2-Amino-3-oxo-4-phosphonooxybutyrate. O-Phospho-4-hydroxy-L-threonine + NAD+ <=> 2-Amino-3-oxo-4-phosphonooxybutyrate + NADH + H+ (R05681, EC 1.1.1.262). Catalysed by 4-hydroxythreonine-4-phosphate dehydrogenase: DVR09_12720.
5) 2-Amino-3-oxo-4-phosphonooxybutyrate => 3-Amino-2-oxopropyl phosphate. 2-Amino-3-oxo-4-phosphonooxybutyrate <=> 3-Amino-2-oxopropyl phosphate + CO2 (R07406, EC 1.1.1.262). Catalysed by 4-hydroxythreonine-4-phosphate dehydrogenase: DVR09_12720.
6) 3-Amino-2-oxopropyl phosphate => Pyridoxine phosphate. 3-Amino-2-oxopropyl phosphate + 1-Deoxy-D-xylulose 5-phosphate <=> Pyridoxine phosphate + Orthophosphate + 2 H2O (R05838, EC 2.6.99.2). Catalysed by pyridoxine 5-phosphate synthase: DVR09_07110.
7) Pyridoxine phosphate => Pyridoxal phosphate. Pyridoxine phosphate + Oxygen <=> Hydrogen peroxide + Pyridoxal phosphate (R00278, EC 1.4.3.5). Catalysed by pyridoxamine 5'-phosphate oxidase: pdxH (DVR09_02985), DVR09_07380, pdxH (DVR09_08070).

## Pyrimidine ribonucleotide biosynthesis, UMP => UDP/UTP,CDP/CTP (module M00052, partly present)
1) UMP <=> UDP. ATP + UMP <=> ADP + UDP (R00158, EC 2.7.4.22). Catalysed by uridylate kinase: DVR09_07715.
2) UDP <=> UTP. ATP + UDP <=> ADP + UTP (R00156, EC 2.7.4.6). Catalysed by nucleoside-diphosphate kinase: DVR09_12685.
3) UTP => CTP. Reaction R00571 or R00573.
4) CTP <=> CDP. ATP + CDP <=> ADP + CTP (R00570, EC 2.7.4.6). Catalysed by nucleoside-diphosphate kinase: DVR09_12685.

## C1-unit interconversion, prokaryotes (module M00140, partly present)
1) Tetrahydrofolate => 5,10-Methylenetetrahydrofolate. 5,10-Methylenetetrahydrofolate + Glycine + H2O <=> Tetrahydrofolate + L-Serine (R00945, EC 2.1.2.1). Catalysed by glycine hydroxymethyltransferase: DVR09_09370.
2) 5,10-Methylenetetrahydrofolate <=> 5,10-Methenyltetrahydrofolate. 5,10-Methylenetetrahydrofolate + NADP+ <=> 5,10-Methenyltetrahydrofolate + NADPH (R01220, EC 1.5.1.5). Catalysed by methylenetetrahydrofolate dehydrogenase (NADP+) / methenyltetrahydrofolate cyclohydrolase: DVR09_01225.
3) 5,10-Methenyltetrahydrofolate <=> 10-Formyltetrahydrofolate. 5,10-Methenyltetrahydrofolate + H2O <=> 10-Formyltetrahydrofolate + H+ (R01655, EC 3.5.4.9). Catalysed by methylenetetrahydrofolate dehydrogenase (NADP+) / methenyltetrahydrofolate cyclohydrolase: DVR09_01225.
4) 10-Formyltetrahydrofolate => Tetrahydrofolate. Reaction R00943.

## Pantothenate biosynthesis, valine/L-aspartate => pantothenate (module M00119, partly present)
1) L-Valine <=> 3-Methyl-2-oxobutanoic acid. L-Valine + 2-Oxoglutarate <=> 3-Methyl-2-oxobutanoic acid + L-Glutamate (R01214, EC 2.6.1.42). Catalysed by branched-chain amino acid aminotransferase: DVR09_08210.
2) 3-Methyl-2-oxobutanoic acid => 2-Dehydropantoate. 5,10-Methylenetetrahydrofolate + 3-Methyl-2-oxobutanoic acid + H2O <=> Tetrahydrofolate + 2-Dehydropantoate (R01226, EC 2.1.2.11). Catalysed by 3-methyl-2-oxobutanoate hydroxymethyltransferase: panB (DVR09_09040).
3) 2-Dehydropantoate => (R)-Pantoate. Reaction R02472.
4) New starting compound: L-Aspartate => beta-Alanine. Reaction R00489.
5) (R)-Pantoate + beta-Alanine => Pantothenate. ATP + (R)-Pantoate + beta-Alanine <=> AMP + Diphosphate + Pantothenate (R02473, EC 6.3.2.1). Catalysed by pantoate--beta-alanine ligase: DVR09_03215.

## Further reactions
  Hydrogenobyrinate a,c diamide => Cob(II)yrinate a,c diamide. Hydrogenobyrinate a,c diamide + Cobalt ion + ATP + H2O <=> Cob(II)yrinate a,c diamide + Orthophosphate + ADP + H+ (R05227, EC 6.6.1.2). Catalysed by cobaltochelatase CobS: cobS (DVR09_07045), DVR09_14810; cobaltochelatase CobT: cobT (DVR09_12515).
  Demethylmenaquinol => Menaquinol. Demethylmenaquinol + S-Adenosyl-L-methionine <=> Menaquinol + S-Adenosyl-L-homocysteine (R09736, EC 2.1.1.163). Catalysed by demethylmenaquinone methyltransferase / 2-methoxy-6-polyprenyl-1,4-benzoquinol methylase: DVR09_04085.
  2-Polyprenyl-6-hydroxyphenol => 2-Polyprenyl-6-methoxyphenol. 2-Polyprenyl-6-hydroxyphenol + S-Adenosyl-L-methionine <=> 2-Polyprenyl-6-methoxyphenol + S-Adenosyl-L-homocysteine (R08769, EC 2.1.1.222). Catalysed by 2-polyprenyl-6-hydroxyphenyl methylase / 3-demethylubiquinone-9 3-methyltransferase: DVR09_00770.
  2-Methoxy-6-all-trans-polyprenyl-1,4-benzoquinol => 5-Methoxy-2-methyl-3-(all-trans-polyprenyl)benzene-1,4-diol. S-Adenosyl-L-methionine + 2-Methoxy-6-all-trans-polyprenyl-1,4-benzoquinol <=> S-Adenosyl-L-homocysteine + 5-Methoxy-2-methyl-3-(all-trans-polyprenyl)benzene-1,4-diol (R09737, EC 2.1.1.201). Catalysed by demethylmenaquinone methyltransferase / 2-methoxy-6-polyprenyl-1,4-benzoquinol methylase: DVR09_04085.
  5-Methoxy-2-methyl-3-(all-trans-polyprenyl)benzene-1,4-diol => 3-Demethylubiquinol. 5-Methoxy-2-methyl-3-(all-trans-polyprenyl)benzene-1,4-diol + Reduced acceptor + Oxygen <=> 3-Demethylubiquinol + Acceptor + H2O (R12067, EC 1.14.99.60). Catalysed by 3-demethoxyubiquinol 3-hydroxylase: DVR09_02950.
  3-Demethylubiquinol => Ubiquinol. S-Adenosyl-L-methionine + 3-Demethylubiquinol <=> S-Adenosyl-L-homocysteine + Ubiquinol (R12657, EC 2.1.1.64). Catalysed by 2-polyprenyl-6-hydroxyphenyl methylase / 3-demethylubiquinone-9 3-methyltransferase: DVR09_00770.
  Cob(II)yrinate a,c diamide => Adenosyl cobyrinate a,c diamide. 2 ATP + 2 Cob(II)yrinate a,c diamide + [Reduced NADPH---hemoprotein reductase] <=> 2 Triphosphate + 2 Adenosyl cobyrinate a,c diamide + [Oxidized NADPH---hemoprotein reductase] (R12184, EC 2.5.1.17). Catalysed by cob(I)alamin adenosyltransferase: DVR09_03640.
  Coproporphyrin III => Fe-coproporphyrin III. Fe-coproporphyrin III + 2 H+ <=> Coproporphyrin III + Fe2+ (R11329, EC 4.99.1.9). Catalysed by protoporphyrin/coproporphyrin ferrochelatase: DVR09_14545.
  D-Fructose 6-phosphate => D-Mannose 6-phosphate. D-Mannose 6-phosphate <=> D-Fructose 6-phosphate (R00772, EC 5.3.1.8). Catalysed by mannose-6-phosphate isomerase: DVR09_11265.
  Glycine => 5-Aminolevulinate. Succinyl-CoA + Glycine <=> 5-Aminolevulinate + CoA + CO2 (R00830, EC 2.3.1.37). Catalysed by 5-aminolevulinate synthase: hemA (DVR09_12135).
  D-Glucose 1-phosphate => UDP-glucose. UTP + D-Glucose 1-phosphate <=> Diphosphate + UDP-glucose (R00289, EC 2.7.7.9). Catalysed by UTP--glucose-1-phosphate uridylyltransferase: galU (DVR09_01820).
  UDP-glucose => UDP-glucuronate. UDP-glucose + H2O + 2 NAD+ <=> UDP-glucuronate + 2 NADH + 2 H+ (R00286, EC 1.1.1.22). Catalysed by UDPglucose 6-dehydrogenase: DVR09_11455.
  Thiamin monophosphate => Thiamine. Thiamin monophosphate + H2O <=> Thiamine + Orthophosphate (R02135, EC 3.1.3.1). Catalysed by alkaline phosphatase: DVR09_01560, DVR09_14180.
  3-Aminopropanal => beta-Alanine. 3-Aminopropanal + NAD+ + H2O <=> beta-Alanine + NADH + H+ (R00904, EC 1.2.1.3). Catalysed by aldehyde dehydrogenase (NAD+): DVR09_04360.
  8-Amino-7-(carboxyamino)nonanoate => Dethiobiotin. 8-Amino-7-(carboxyamino)nonanoate + ATP <=> Dethiobiotin + ADP + Orthophosphate (R12934, EC 6.3.3.3). Catalysed by dethiobiotin synthetase: DVR09_06865.
  Chorismate => 4-Amino-4-deoxychorismate. Chorismate + L-Glutamine <=> 4-Amino-4-deoxychorismate + L-Glutamate (R01716, EC 2.6.1.85). Catalysed by para-aminobenzoate synthetase / 4-amino-4-deoxychorismate lyase: pabB (DVR09_01535).
  4-Amino-4-deoxychorismate => 4-Aminobenzoate. 4-Amino-4-deoxychorismate <=> 4-Aminobenzoate + Pyruvate (R05553, EC 4.1.3.38). Catalysed by para-aminobenzoate synthetase / 4-amino-4-deoxychorismate lyase: pabB.
  Phylloquinone => Phylloquinol. Phylloquinone + NADH + H+ <=> Phylloquinol + NAD+ (R03816, EC 1.6.5.2). Catalysed by NAD(P)H dehydrogenase (quinone): DVR09_09340.
  Heme => Heme O. Heme + H2O + trans,trans-Farnesyl diphosphate <=> Heme O + Diphosphate (R07411, EC 2.5.1.141). Catalysed by heme o synthase: DVR09_07135.
  Heme O => Heme A. Heme O + H2O + 2 Acceptor <=> Heme A + 2 Reduced acceptor (R07412, EC 1.17.99.9). Catalysed by heme a synthase: DVR09_02545.
  GTP => 7,8-Dihydroneopterin 3'-triphosphate. GTP + H2O <=> 7,8-Dihydroneopterin 3'-triphosphate + Formate (R00424, EC 3.5.4.16). Catalysed by GTP cyclohydrolase IA: folE.
  4-Methyl-5-(2-phosphooxyethyl)thiazole + 4-Amino-5-hydroxymethyl-2-methylpyrimidine diphosphate => Thiamin monophosphate. 4-Amino-5-hydroxymethyl-2-methylpyrimidine diphosphate + 4-Methyl-5-(2-phosphooxyethyl)thiazole <=> Diphosphate + Thiamin monophosphate (R03223, EC 2.5.1.3). Catalysed by thiamine-phosphate pyrophosphorylase: DVR09_01470, DVR09_08935.
  Menaquinone => Menaquinol. Menaquinone + H+ + NADH <=> Menaquinol + NAD+ (R02964, EC 1.6.5.2). Catalysed by NAD(P)H dehydrogenase (quinone): DVR09_09340.
  NAD+ => NADP+. ATP + NAD+ <=> ADP + NADP+ (R00104, EC 2.7.1.23). Catalysed by NAD+ kinase: DVR09_08760.
  Dihydrofolate <=> Folate. Dihydrofolate + NAD+ <=> Folate + NADH + H+ (R02235, EC 1.5.1.3). Catalysed by dihydrofolate reductase: DVR09_03110, DVR09_14770.
  Folate => Tetrahydrofolate. Tetrahydrofolate + 2 NAD+ <=> Folate + 2 NADH + 2 H+ (R00937, EC 1.5.1.3). Catalysed by dihydrofolate reductase: DVR09_03110, DVR09_14770.
  Tetrahydrofolate <=> THF-L-glutamate. ATP + Tetrahydrofolate + L-Glutamate <=> ADP + Orthophosphate + THF-L-glutamate (R00942, EC 6.3.2.17). Catalysed by dihydrofolate synthase / folylpolyglutamate synthase: DVR09_11190.
  Folate => Tetrahydrofolate. Tetrahydrofolate + 2 NADP+ <=> Folate + 2 NADPH + 2 H+ (R00940, EC 1.5.1.3). Catalysed by dihydrofolate reductase: DVR09_03110, DVR09_14770.
  Dihydrofolate <=> Folate. Dihydrofolate + NADP+ <=> Folate + NADPH + H+ (R02236, EC 1.5.1.3). Catalysed by dihydrofolate reductase: DVR09_03110, DVR09_14770.
  UDP-glucuronate <=> UDP-D-galacturonate (R01385, EC 5.1.3.6). Catalysed by UDP-glucuronate 4-epimerase: DVR09_11450.
  4-Amino-5-hydroxymethyl-2-methylpyrimidine => 4-Amino-2-methyl-5-(phosphooxymethyl)pyrimidine. ATP + 4-Amino-5-hydroxymethyl-2-methylpyrimidine <=> ADP + 4-Amino-2-methyl-5-(phosphooxymethyl)pyrimidine (R03471, EC 2.7.1.49). Catalysed by hydroxymethylpyrimidine/phosphomethylpyrimidine kinase: thiD.
  Enzyme N6-(dihydrolipoyl)lysine <=> Enzyme N6-(lipoyl)lysine. Enzyme N6-(dihydrolipoyl)lysine + NAD+ <=> Enzyme N6-(lipoyl)lysine + NADH + H+ (R07618, EC 1.8.1.4). Catalysed by dihydrolipoyl dehydrogenase: lpdA (DVR09_09860), lpdA (DVR09_11710).
  L-Methionine => S-Adenosyl-L-methionine. Orthophosphate + Diphosphate + S-Adenosyl-L-methionine <=> ATP + L-Methionine + H2O (R00177, EC 2.5.1.6). Catalysed by S-adenosylmethionine synthetase: DVR09_00975.
  Cob(I)alamin => Cobamide coenzyme. ATP + Cob(I)alamin <=> Triphosphate + Cobamide coenzyme (R01492, EC 2.5.1.17). Catalysed by cob(I)alamin adenosyltransferase: DVR09_03640.
  3-(4-Hydroxyphenyl)pyruvate => Homogentisate. 3-(4-Hydroxyphenyl)pyruvate + Oxygen <=> Homogentisate + CO2 (R02521, EC 1.13.11.27). Catalysed by 4-hydroxyphenylpyruvate dioxygenase: hppD (DVR09_10060).
  L-Cysteine => [Enzyme]-S-sulfanylcysteine. [Enzyme]-cysteine + L-Cysteine <=> [Enzyme]-S-sulfanylcysteine + L-Alanine (R07460, EC 2.8.1.7). Catalysed by cysteine desulfurase: DVR09_06625, DVR09_06630.
  7,8-Dihydrobiopterin => Tetrahydrobiopterin. Tetrahydrobiopterin + NADP+ <=> 7,8-Dihydrobiopterin + NADPH + H+ (R11765, EC 1.5.1.3). Catalysed by dihydrofolate reductase: DVR09_03110, DVR09_14770.
  THF-polyglutamate <=> THF-polyglutamate. ATP + THF-polyglutamate(n) + L-Glutamate <=> ADP + Orthophosphate + THF-polyglutamate(n+1) (R04241, EC 6.3.2.17). Catalysed by dihydrofolate synthase / folylpolyglutamate synthase: DVR09_11190.

## Modules complete in this genome
  Tetrahydrofolate biosynthesis, GTP => THF (M00126)
  Adenine ribonucleotide biosynthesis, IMP => ADP,ATP (M00049)
  NAD biosynthesis, aspartate => quinolinate => NAD (M00115)
  Glutathione biosynthesis, glutamate => glutathione (M00118)
  Coenzyme A biosynthesis, pantothenate => CoA (M00120)
  Biotin biosynthesis, pimeloyl-ACP/CoA => biotin (M00123)
  Lipoic acid biosynthesis, plants and bacteria, octanoyl-ACP => dihydrolipoyl-E2/H (M00881)
  Molybdenum cofactor biosynthesis, GTP => molybdenum cofactor (M00880)
